One subsystem of output_pathwaytools_HS (PaulineGHG/aucomana), a genome-scale metabolic model of an organism or community that the file does not name: 7 reactions and 11 genes.

1. phosphopyruvate hydratase
   2-phospho-D-glycerate <=> H2O + phosphoenolpyruvate  (cytosol)
   Genes: CP000802_1_2914

2. pyruvate kinase I
   H+ + phosphoenolpyruvate + ADP => ATP + pyruvate  (cytosol)
   Genes: (CP000802_1_1749) or (CP000802_1_1941)

3. phosphoenolpyruvate synthase
   H2O + ATP + pyruvate <=> 2 H+ + phosphate + phosphoenolpyruvate + AMP  (cytosol)
   Genes: CP000802_1_1774

4. 2,3-bisphosphoglycerate-independent phosphoglycerate mutase
   2-phospho-D-glycerate <=> 3-phospho-D-glycerate  (cytosol)
   Genes: (CP000802_1_3826) or (CP000802_1_0806)

5. fructose-bisphosphate aldolase
   β-D-fructose 1,6-bisphosphate <=> glycerone phosphate + D-glyceraldehyde 3-phosphate  (cytosol)
   Genes: (CP000802_1_3080) or (CP000802_1_1849) or (CP000802_1_2223)

6. triosephosphate isomerase
   D-glyceraldehyde 3-phosphate <=> glycerone phosphate  (cytosol)
   Genes: CP000802_1_4149

7. glucose-6-phosphate isomerase
   D-glucopyranose 6-phosphate <=> β-D-fructofuranose 6-phosphate  (cytosol)
   Genes: CP000802_1_4264

Subsystem: glycolysis V (Pyrococcus)